SRR9275549.asm1 (Gibbons-Lab/2021_microbiome_course_data): PHAs Metabolism
Organism: an organism or community that the file does not name
94 reactions and 3 genes.
The model file names no subsystems; reactions are grouped by the subsystem or pathway that their identifiers have in BiGG, VMH, KEGG or MetaCyc, so a group may be only a fragment of its pathway.

- (R)-3-Hydroxyoctanoyl-[acyl-carrier protein] + Coenzyme A <=> Acyl carrier protein + (R)-Hydroxyoctanoyl-CoA in the cytosol. 3 Hydroxyacyl ACPCoA Transacylase, no gene assigned.
- (R)-Hydroxyoctanoyl-CoA <=> H2O + Trans-Oct-2-enoyl-CoA in the cytosol. 3 hydroxyacyl Coa dehydratase   3R  3 hydroxyoctanoyl CoA, encoded by k141_89_68.
- (R)-Hydroxyoctanoyl-CoA + H2O => 3 hydroxyoctanoic acid + Coenzyme A + H+ in the cytosol. R hydroxy acyl CoA thioesterase  C80, no gene assigned.
- 3 hydroxyoctanoic acid + ATP + Coenzyme A => (R)-Hydroxyoctanoyl-CoA + AMP + Diphosphate in the cytosol. R 3 Hydroxyacid Acyl CoA Synthetase  C80, encoded by k141_174_104.
- 3-Oxooctanoyl-CoA + H+ + Nicotinamide adenine dinucleotide phosphate - reduced <=> (R)-Hydroxyoctanoyl-CoA + Nicotinamide adenine dinucleotide phosphate in the cytosol. 3R  3 Hydroxyacyl CoANADP oxidoreductase (EC 1.1.1.36), encoded by k141_104_124.
- ATP + (R)-3-Hydroxybutanoate + Coenzyme A => (R)-3-Hydroxybutyryl-CoA + AMP + Diphosphate in the cytosol. R 3 Hydroxyacid Acyl CoA Synthetase  C40, encoded by k141_174_104.
- 3-Oxodecanoyl-CoA + H+ + Nicotinamide adenine dinucleotide phosphate - reduced <=> (R)-Hydroxydecanoyl-CoA + Nicotinamide adenine dinucleotide phosphate in the cytosol. 3R  3 Hydroxyacyl CoANADP oxidoreductase (EC 1.1.1.36), encoded by k141_104_124.
- (R)-Hydroxydecanoyl-CoA <=> Trans-Dec-2-enoyl-CoA + H2O in the cytosol. 3 hydroxyacyl Coa dehydratase   3R  3 hydroxydecanoyl CoA, encoded by k141_89_68.
- (R)-Hydroxydecanoyl-CoA + H2O => 3 hydroxydecanoic acid + Coenzyme A + H+ in the cytosol. R hydroxy acyl CoA thioesterase  C100, no gene assigned.
- 3 hydroxydecanoic acid + ATP + Coenzyme A => (R)-Hydroxydecanoyl-CoA + AMP + Diphosphate in the cytosol. R 3 Hydroxyacid Acyl CoA Synthetase  C100, encoded by k141_174_104.
- 3-Oxododecanoyl-CoA + H+ + Nicotinamide adenine dinucleotide phosphate - reduced <=> (R)-3-Hydroxydodecanoyl-CoA + Nicotinamide adenine dinucleotide phosphate in the cytosol. R  Hydroxyacyl CoANADP oxidoreductase, encoded by k141_104_124.
- (R)-3-Hydroxydodecanoyl-CoA <=> Trans-Dodec-2-enoyl-CoA + H2O in the cytosol. 3 hydroxyacyl Coa dehydratase   3R  3 hydroxydodecanoyl CoA, encoded by k141_89_68.
- (R)-3-Hydroxydodecanoyl-CoA + H2O => 3 Hydroxydodecanoic acid + Coenzyme A + H+ in the cytosol. R hydroxy acyl CoA thioesterase  C120, no gene assigned.
- 3 Hydroxydodecanoic acid + ATP + Coenzyme A => (R)-3-Hydroxydodecanoyl-CoA + AMP + Diphosphate in the cytosol. R 3 Hydroxyacid Acyl CoA Synthetase  C120, encoded by k141_174_104.
- 3 oxo 5Z dodedecenyl CoA + H+ + Nicotinamide adenine dinucleotide phosphate - reduced <=> (R)-Hydroxydodecanoyl-5-en-CoA + Nicotinamide adenine dinucleotide phosphate in the cytosol. R  Hydroxyacyl CoANADP oxidoreductase, encoded by k141_104_124.
- (R)-Hydroxydodecanoyl-5-en-CoA <=> Trans cis dodedeca 2 5 dienoyl CoA + H2O in the cytosol. 3 hydroxyacyl Coa dehydratase   3R  3 hydroxy  5Z  dodedecenyl CoA, encoded by k141_89_68.
- (R)-Hydroxydodecanoyl-5-en-CoA + H2O => 3 Hydroxydodecanoic 5 en acid + Coenzyme A + H+ in the cytosol. R hydroxy acyl CoA thioesterase  C121, no gene assigned.
- 3 Hydroxydodecanoic 5 en acid + ATP + Coenzyme A => (R)-Hydroxydodecanoyl-5-en-CoA + AMP + Diphosphate in the cytosol. R 3 Hydroxyacid Acyl CoA Synthetase  C121, encoded by k141_174_104.
- 3 oxo 6Z dodedecenyl CoA + H+ + Nicotinamide adenine dinucleotide phosphate - reduced <=> 3 hydroxy 6Z dodedecenyl CoA + Nicotinamide adenine dinucleotide phosphate in the cytosol. R  Hydroxyacyl CoANADP oxidoreductase, encoded by k141_104_124.
- 3 hydroxy 6Z dodedecenyl CoA <=> Trans cis dodedec 2 6 dienoyl CoA + H2O in the cytosol. 3 hydroxyacyl Coa dehydratase   R  3 hydroxy  6Z  dodedecenyl CoA, encoded by k141_89_68.
- 3 hydroxy 6Z dodedecenyl CoA + H2O => 3 Hydroxydodecanoic 6 en acid + Coenzyme A + H+ in the cytosol. R hydroxy acyl CoA thioesterase  C121d6, no gene assigned.
- 3 Hydroxydodecanoic 6 en acid + ATP + Coenzyme A => 3 hydroxy 6Z dodedecenyl CoA + AMP + Diphosphate in the cytosol. R 3 Hydroxyacid Acyl CoA Synthetase  C121d6, encoded by k141_174_104.
- 3-Oxotetradecanoyl-CoA + H+ + Nicotinamide adenine dinucleotide phosphate - reduced <=> (R)-3-hydroxytetradecanoyl-coa + Nicotinamide adenine dinucleotide phosphate in the cytosol. 3R  3 Hydroxyacyl CoANADP oxidoreductase (EC 1.1.1.36), encoded by k141_104_124.
- (R)-3-hydroxytetradecanoyl-coa <=> H2O + Trans-Tetradec-2-enoyl-CoA in the cytosol. 3 hydroxyacyl Coa dehydratase   3R  3 hydroxytetradecanoyl CoA, encoded by k141_89_68.
- (R)-3-hydroxytetradecanoyl-coa + H2O => 3 Hydroxytetradecanoic acid + Coenzyme A + H+ in the cytosol. R hydroxy acyl CoA thioesterase  C140, no gene assigned.
- 3 Hydroxytetradecanoic acid + ATP + Coenzyme A => (R)-3-hydroxytetradecanoyl-coa + AMP + Diphosphate in the cytosol. R 3 Hydroxyacid Acyl CoA Synthetase  C140, encoded by k141_174_104.
- 3 oxo 5Z tetradecenyl CoA + H+ + Nicotinamide adenine dinucleotide phosphate - reduced <=> 3 hydroxy 5Z tetradecenyl CoA + Nicotinamide adenine dinucleotide phosphate in the cytosol. R  Hydroxyacyl CoANADP oxidoreductase, encoded by k141_104_124.
- 3 hydroxy 5Z tetradecenyl CoA <=> H2O + Trans cis tetradeca 2 5 dienoyl CoA in the cytosol. 3 hydroxyacyl Coa dehydratase   3R  3 hydroxy  5Z  tetradecenyl CoA, encoded by k141_89_68.
- 3 hydroxy 5Z tetradecenyl CoA + H2O => 3 hydroxy 5Z tetradecenic acid + Coenzyme A + H+ in the cytosol. R hydroxy acyl CoA thioesterase  C141, no gene assigned.
- 3 hydroxy 5Z tetradecenic acid + ATP + Coenzyme A => 3 hydroxy 5Z tetradecenyl CoA + AMP + Diphosphate in the cytosol. R 3 Hydroxyacid Acyl CoA Synthetase  C141, encoded by k141_174_104.
- 3 oxo 7Z tetradecenyl CoA + H+ + Nicotinamide adenine dinucleotide phosphate - reduced <=> (R)-3-hydroxy-cis-myristol-7-eoyl-CoA + Nicotinamide adenine dinucleotide phosphate in the cytosol. R  Hydroxyacyl CoANADP oxidoreductase, encoded by k141_104_124.
- (R)-3-hydroxy-cis-myristol-7-eoyl-CoA <=> H2O + Trans cis tetradeca 2 7 dienoyl CoA in the cytosol. 3 hydroxyacyl Coa dehydratase   3R  3 hydroxy  7Z  tetradecenyl CoA, encoded by k141_89_68.
- (R)-3-hydroxy-cis-myristol-7-eoyl-CoA + H2O => 3 hydroxy cis myristol 7 en + Coenzyme A + H+ in the cytosol. R hydroxy acyl CoA thioesterase  C141, no gene assigned.
- 3 hydroxy cis myristol 7 en + ATP + Coenzyme A => (R)-3-hydroxy-cis-myristol-7-eoyl-CoA + AMP + Diphosphate in the cytosol. R 3 Hydroxyacid Acyl CoA Synthetase  C141, encoded by k141_174_104.
- 3 oxo 5Z 8Z tetradec dienyl CoA + H+ + Nicotinamide adenine dinucleotide phosphate - reduced <=> 3 hydroxy 5Z 8Z tetradecedienyl CoA + Nicotinamide adenine dinucleotide phosphate in the cytosol. R  Hydroxyacyl CoANADP oxidoreductase, encoded by k141_104_124.
- 3 hydroxy 5Z 8Z tetradecedienyl CoA <=> H2O + Trans cis cis tetradec 2 5 8 trienoyl CoA in the cytosol. 3 hydroxyacyl Coa dehydratase   3R  3 hydroxy 5Z 8Z  tetradecedienyl CoA, encoded by k141_89_68.
- 3 hydroxy 5Z 8Z tetradecedienyl CoA + H2O => 3 hydroxy 5Z 8Z tetradecedienic acid + Coenzyme A + H+ in the cytosol. R hydroxy acyl CoA thioesterase  C142, no gene assigned.
- 3 hydroxy 5Z 8Z tetradecedienic acid + ATP + Coenzyme A => 3 hydroxy 5Z 8Z tetradecedienyl CoA + AMP + Diphosphate in the cytosol. R 3 Hydroxyacid Acyl CoA Synthetase  C142, encoded by k141_174_104.
- 3-Oxohexanoyl-CoA + H+ + Nicotinamide adenine dinucleotide phosphate - reduced <=> (R)-Hydroxyhexanoyl-CoA + Nicotinamide adenine dinucleotide phosphate in the cytosol. 3R  3 Hydroxyacyl CoANADP oxidoreductase (EC 1.1.1.36), encoded by k141_104_124.
- (R)-Hydroxyhexanoyl-CoA <=> H2O + Trans-Hex-2-enoyl-CoA in the cytosol. 3 hydroxyacyl Coa dehydratase   3R  3 hydroxyhexanoyl CoA, encoded by k141_89_68.
- (R)-Hydroxyhexanoyl-CoA + H2O => 3 hydroxyhexanoic acid + Coenzyme A + H+ in the cytosol. R hydroxy acyl CoA thioesterase  C60, no gene assigned.
- 3 hydroxyhexanoic acid + ATP + Coenzyme A => (R)-Hydroxyhexanoyl-CoA + AMP + Diphosphate in the cytosol. R 3 Hydroxyacid Acyl CoA Synthetase  C60, encoded by k141_174_104.
- 3 oxoheptanoyl CoA + H+ + Nicotinamide adenine dinucleotide phosphate - reduced <=> 3 Hydroxyheptanoyl CoA + Nicotinamide adenine dinucleotide phosphate in the cytosol. 3R  3 Hydroxyacyl CoANADP oxidoreductase, encoded by k141_104_124.
- 3 Hydroxyheptanoyl CoA <=> H2O + Hep 2 enoyl CoA in the cytosol. 3 hydroxyacyl Coa dehydratase   3R  3 hydroxyheptanoyl CoA, encoded by k141_89_68.
- 3 Hydroxyheptanoyl CoA + H2O => 3 hydroxyheptanoic acid + Coenzyme A + H+ in the cytosol. R hydroxy acyl CoA thioesterase  C70, no gene assigned.
- 3 hydroxyheptanoic acid + ATP + Coenzyme A => 3 Hydroxyheptanoyl CoA + AMP + Diphosphate in the cytosol. R 3 Hydroxyacid Acyl CoA Synthetase  C70, encoded by k141_174_104.
- 3 Oxononanoyl CoA + H+ + Nicotinamide adenine dinucleotide phosphate - reduced <=> 3 Hydroxynonanoyl CoA + Nicotinamide adenine dinucleotide phosphate in the cytosol. 3R  3 Hydroxyacyl CoANADP oxidoreductase, encoded by k141_104_124.
- 3 Hydroxynonanoyl CoA <=> H2O + Nona 2 enoyl CoA in the cytosol. 3 hydroxyacyl Coa dehydratase   3R  3 hydroxynonanoyl CoA, encoded by k141_89_68.
- 3 Hydroxynonanoyl CoA + H2O => 3 hydroxynonanoic acid + Coenzyme A + H+ in the cytosol. R hydroxy acyl CoA thioesterase  C90, no gene assigned.
- 3 hydroxynonanoic acid + ATP + Coenzyme A => 3 Hydroxynonanoyl CoA + AMP + Diphosphate in the cytosol. R 3 Hydroxyacid Acyl CoA Synthetase  C90, encoded by k141_174_104.
- 3 Oxophenyldecanoyl CoA + H+ + Nicotinamide adenine dinucleotide phosphate - reduced <=> 3 Hydroxyphenyldecanoyl CoA + Nicotinamide adenine dinucleotide phosphate in the cytosol. R  Hydroxyacyl CoANADP oxidoreductase, encoded by k141_104_124.
- 3 Hydroxyphenyldecanoyl CoA <=> H2O + Phenyl deca 2 enoyl CoA in the cytosol. 3 hydroxyacyl Coa dehydratase   3R  3 hydroxyphenyldecanoyl CoA, encoded by k141_89_68.
- 3 Hydroxyphenyldecanoyl CoA + H2O => 3 Hydroxy 10 phenyldecanoic acid + Coenzyme A + H+ in the cytosol. R hydroxy phenyl acyl CoA thioesterase  Phenyl C100, no gene assigned.
- 3 Hydroxy 10 phenyldecanoic acid + ATP + Coenzyme A => 3 Hydroxyphenyldecanoyl CoA + AMP + Diphosphate in the cytosol. R 3 Hydroxyacid Acyl CoA Synthetase  Phenyl C100, encoded by k141_174_104.
- 3 Oxophenylbutanoyl CoA + H+ + Nicotinamide adenine dinucleotide phosphate - reduced <=> 3 Hydroxyphenylbutanoyl CoA + Nicotinamide adenine dinucleotide phosphate in the cytosol. R  Hydroxyacyl CoANADP oxidoreductase, encoded by k141_104_124.
- 3 Hydroxyphenylbutanoyl CoA <=> H2O + 4 Phenyl but 2 enoyl CoA in the cytosol. 3 hydroxyacyl Coa dehydratase   3R  3 hydroxyphenylbutanoyl CoA, encoded by k141_89_68.
- 3 Hydroxyphenylbutanoyl CoA + H2O => 3 Hydroxyphenylbutanoic acid + Coenzyme A + H+ in the cytosol. R hydroxy phenyl acyl CoA thioesterase  Phenyl C40, no gene assigned.
- 3 Hydroxyphenylbutanoic acid + ATP + Coenzyme A => 3 Hydroxyphenylbutanoyl CoA + AMP + Diphosphate in the cytosol. R 3 Hydroxyacid Acyl CoA Synthetase  Phenyl C40, encoded by k141_174_104.
- 3 Oxophenylpentanoyl CoA + H+ + Nicotinamide adenine dinucleotide phosphate - reduced <=> 3 Hydroxyphenylpentanoyl CoA + Nicotinamide adenine dinucleotide phosphate in the cytosol. R  Hydroxyacyl CoANADP oxidoreductase, encoded by k141_104_124.
- 3 Hydroxyphenylpentanoyl CoA <=> H2O + Phenyl pent 2 enoyl CoA in the cytosol. 3 hydroxyacyl Coa dehydratase   3R  3 hydroxyphenylpentanoyl CoA, encoded by k141_89_68.
- 3 Hydroxyphenylpentanoyl CoA + H2O => 3 Hydroxy 5 phenylpentanoic acic + Coenzyme A + H+ in the cytosol. R hydroxy phenyl acyl CoA thioesterase  Phenyl C50, no gene assigned.
- 3 Hydroxy 5 phenylpentanoic acic + ATP + Coenzyme A => 3 Hydroxyphenylpentanoyl CoA + AMP + Diphosphate in the cytosol. R 3 Hydroxyacid Acyl CoA Synthetase  Phenyl C50, encoded by k141_174_104.
- 3 Oxophenylhexanoyl CoA + H+ + Nicotinamide adenine dinucleotide phosphate - reduced <=> 3 Hydroxyphenylhexanoyl CoA + Nicotinamide adenine dinucleotide phosphate in the cytosol. R  Hydroxyacyl CoANADP oxidoreductase, encoded by k141_104_124.
- 3 Hydroxyphenylhexanoyl CoA <=> H2O + Phenyl hexa 2 enoyl CoA in the cytosol. 3 hydroxyacyl Coa dehydratase   3R  3 hydroxyphenylhexanoyl CoA, encoded by k141_89_68.
- 3 Hydroxyphenylhexanoyl CoA + H2O => 3 Hydroxy 6 phenylhexanoic acid + Coenzyme A + H+ in the cytosol. R hydroxy phenyl acyl CoA thioesterase  Phenyl C60, no gene assigned.
- 3 Hydroxy 6 phenylhexanoic acid + ATP + Coenzyme A => 3 Hydroxyphenylhexanoyl CoA + AMP + Diphosphate in the cytosol. R 3 Hydroxyacid Acyl CoA Synthetase  Phenyl C60, encoded by k141_174_104.
- 3 Oxophenylheptanoyl CoA + H+ + Nicotinamide adenine dinucleotide phosphate - reduced <=> 3 Hydroxyphenylheptanoyl CoA + Nicotinamide adenine dinucleotide phosphate in the cytosol. R  Hydroxyacyl CoANADP oxidoreductase, encoded by k141_104_124.
- 3 Hydroxyphenylheptanoyl CoA <=> H2O + Phenyl hepta 2 enoyl CoA in the cytosol. 3 hydroxyacyl Coa dehydratase   3R  3 hydroxyphenylheptanoyl CoA, encoded by k141_89_68.
- 3 Hydroxyphenylheptanoyl CoA + H2O => 3 Hydroxy 7 phenylheptanoic acid + Coenzyme A + H+ in the cytosol. R hydroxy phenyl acyl CoA thioesterase  Phenyl C70, no gene assigned.
- 3 Hydroxy 7 phenylheptanoic acid + ATP + Coenzyme A => 3 Hydroxyphenylheptanoyl CoA + AMP + Diphosphate in the cytosol. R 3 Hydroxyacid Acyl CoA Synthetase  Phenyl C70, encoded by k141_174_104.
- 3 Oxophenyloctanoyl CoA + H+ + Nicotinamide adenine dinucleotide phosphate - reduced <=> 3 Hydroxyphenyloctanoyl CoA + Nicotinamide adenine dinucleotide phosphate in the cytosol. R  Hydroxyacyl CoANADP oxidoreductase, encoded by k141_104_124.
- 3 Hydroxyphenyloctanoyl CoA <=> H2O + Phenyl octa 2 enoyl CoA in the cytosol. 3 hydroxyacyl Coa dehydratase   3R  3 hydroxyphenyloctanoyl CoA, encoded by k141_89_68.
- 3 Hydroxyphenyloctanoyl CoA + H2O => 3 Hydroxy 8 phenyloctanoic acid + Coenzyme A + H+ in the cytosol. R hydroxy phenyl acyl CoA thioesterase  Phenyl C80, no gene assigned.
- 3 Hydroxy 8 phenyloctanoic acid + ATP + Coenzyme A => 3 Hydroxyphenyloctanoyl CoA + AMP + Diphosphate in the cytosol. R 3 Hydroxyacid Acyl CoA Synthetase  Phenyl C80, encoded by k141_174_104.
- 3 Oxophenylnonanoyl CoA + H+ + Nicotinamide adenine dinucleotide phosphate - reduced <=> 3 Hydroxyphenylnonanoyl CoA + Nicotinamide adenine dinucleotide phosphate in the cytosol. R  Hydroxyacyl CoANADP oxidoreductase, encoded by k141_104_124.
- 3 Hydroxyphenylnonanoyl CoA <=> H2O + Phenyl nona 2 enoyl CoA in the cytosol. 3 hydroxyacyl Coa dehydratase   3R  3 hydroxyphenylnonanoyl CoA, encoded by k141_89_68.
- 3 Hydroxyphenylnonanoyl CoA + H2O => 3 Hydroxy 9 phenylnonanoic acid + Coenzyme A + H+ in the cytosol. R hydroxy phenyl acyl CoA thioesterase  Phenyl C90, no gene assigned.
- 3 Hydroxy 9 phenylnonanoic acid + ATP + Coenzyme A => 3 Hydroxyphenylnonanoyl CoA + AMP + Diphosphate in the cytosol. R 3 Hydroxyacid Acyl CoA Synthetase  Phenyl C90, encoded by k141_174_104.
- 3 Oxo 6 acetylthiohexanoyl CoA + H+ + Nicotinamide adenine dinucleotide phosphate - reduced <=> 3 Hydroxy 6 acetylthiohexanoyl CoA + Nicotinamide adenine dinucleotide phosphate in the cytosol. R  Hydroxyacyl CoANADP oxidoreductase, encoded by k141_104_124.
- 3 Hydroxy 6 acetylthiohexanoyl CoA <=> 6 acetylthiohex 2 enoyl CoA + H2O in the cytosol. 3 hydroxyacyl Coa dehydratase   3R  3 hydroxy 6 acetylthiohexanoyl CoA, encoded by k141_89_68.
- 3 Hydroxy 6 acetylthiohexanoyl CoA + H2O => 3 Hydroxy 6acetylthiohexanoic acid + Coenzyme A + H+ in the cytosol. R hydroxy acetylthio acyl CoA thioesterase  Acetylthio C60, no gene assigned.
- 3 Hydroxy 6acetylthiohexanoic acid + ATP + Coenzyme A => 3 Hydroxy 6 acetylthiohexanoyl CoA + AMP + Diphosphate in the cytosol. R 3 Hydroxyacid Acyl CoA Synthetase  Acetylthio C60, encoded by k141_174_104.
- 3 Hydroxy 4Z decenic acid + ATP + Coenzyme A => 3 Hydroxy 4Z decenoyl CoA + AMP + Diphosphate in the cytosol. R 3 Hydroxyacid Acyl CoA Synthetase  C101, encoded by k141_174_104.
- 3 Hydroxy 4Z decenoyl CoA <=> 2 trans 4 cis decadienoyl CoA + H2O in the cytosol. 3 hydroxyacyl Coa dehydratase   R  3 hydroxy  4Z  decenyl CoA, encoded by k141_89_68.
- 3 Hydroxy 4Z decenoyl CoA + H2O => 3 Hydroxy 4Z decenic acid + Coenzyme A + H+ in the cytosol. R hydroxy phenyl acyl CoA thioesterase  C101, no gene assigned.
- 3 Hydroxyhexadecanoic acid + ATP + Coenzyme A => 3 Hydroxyhexadecanoyl CoA + AMP + Diphosphate in the cytosol. R 3 Hydroxyacid Acyl CoA Synthetase  C160, encoded by k141_174_104.
- 3 Hydroxyhexadecanoyl CoA <=> H2O + Trans-Hexadec-2-enoyl-CoA in the cytosol. 3 hydroxyacyl Coa dehydratase   3R  3 hydroxyhexadecanoyl CoA, encoded by k141_89_68.
- 3 Hydroxyhexadecanoyl CoA + H2O => 3 Hydroxyhexadecanoic acid + Coenzyme A + H+ in the cytosol. R hydroxy acyl CoA thioesterase  C160, no gene assigned.
- 3 Hydroxypentanoic acid + ATP + Coenzyme A => 3 Hydroxpypentoyl CoA + AMP + Diphosphate in the cytosol. R 3 Hydroxyacid Acyl CoA Synthetase  C50, encoded by k141_174_104.
- 3 Hydroxpypentoyl CoA <=> H2O + Pent-2-enoyl-CoA in the cytosol. 3 hydroxyacyl Coa dehydratase   3R  3 hydroxypentanoyl CoA, encoded by k141_89_68.
- 3 Hydroxpypentoyl CoA + H2O => 3 Hydroxypentanoic acid + Coenzyme A + H+ in the cytosol. R hydroxy acyl CoA thioesterase  C50, no gene assigned.
- 3 Hydroxy 4 acetylthiobutanoic acid + ATP + Coenzyme A => 3 Hydroxy 4 acetylthiobutanyl CoA + AMP + Diphosphate in the cytosol. R 3 Hydroxyacid Acyl CoA Synthetase  Acetylthio C40, encoded by k141_174_104.
- 3 Hydroxy 4 acetylthiobutanyl CoA <=> 4 acetylthiobut 2 enoyl CoA + H2O in the cytosol. 3 hydroxyacyl Coa dehydratase   3R  3 hydroxy 4 acetylthiobutanoyl CoA, encoded by k141_89_68.
- 3 Hydroxy 4 acetylthiobutanyl CoA + H2O => 3 Hydroxy 4 acetylthiobutanoic acid + Coenzyme A + H+ in the cytosol. R hydroxy acetylthio acyl CoA thioesterase  Acetylthio C40, no gene assigned.

Genes: k141_174_104, k141_89_68, k141_104_124